# Biosynthesis of amino acids - Klebsiella michiganensis E718
KEGG pathway koe01230
Organism: Klebsiella michiganensis E718 (Prokaryotes > Bacteria > Enterobacteria > Klebsiella)
Derived from the reference map by orthology, which does not show that the pathway is active here.
Class: Pathway map

This map presents a modular architecture of the biosynthesis pathways of twenty amino acids, which may be viewed as consisting of the core part and its extensions. The core part is the KEGG module for conversion of three-carbon compounds from glyceraldehyde-3P to pyruvate, together with the pathways around serine and glycine. This KEGG module is the most conserved one in the KEGG MODULE database and is found in almost all the completely sequenced genomes. The extensions are the pathways containing the reaction modules RM001, RM033, RM032, and RM002 for biosynthesis of branched-chain amino acids (left) and basic amino acids (bottom), and the pathways for biosynthesis of histidine and aromatic amino acids (top right). It is interesting to note that the so-called essential amino acids that cannot be synthesized in human and other organisms generally appear in these extensions. Furthermore, the bottom extension of basic amino acids appears to be most divergent containing multiple pathways for lysine biosynthesis and multiple gene sets for arginine biosynthesis.

Valine/isoleucine biosynthesis, pyruvate => valine / 2-oxobutanoate => isoleucine (module M00019, complete in this genome)
Step 1: Pyruvate => (S)-2-Acetolactate. (S)-2-Acetolactate + CO2 <=> 2 Pyruvate (R00226, EC 2.2.1.6). Catalysed by acetolactate synthase I/II/III large subunit: A225_0133, A225_0882, A225_3353, A225_3778, A225_5759; acetolactate synthase I/III small subunit: A225_0883, A225_5758; acetolactate synthase II small subunit: A225_0134.
Step 2: (S)-2-Acetolactate <=> 3-Hydroxy-3-methyl-2-oxobutanoic acid (R05071, EC 1.1.1.86). Catalysed by ketol-acid reductoisomerase: A225_0139.
Step 3: 3-Hydroxy-3-methyl-2-oxobutanoic acid => (R)-2,3-Dihydroxy-3-methylbutanoate. (R)-2,3-Dihydroxy-3-methylbutanoate + NADP+ <=> 3-Hydroxy-3-methyl-2-oxobutanoic acid + NADPH + H+ (R04440, EC 1.1.1.86). Catalysed by ketol-acid reductoisomerase: A225_0139.
Alternative to steps 2-3: (S)-2-Acetolactate => (R)-2,3-Dihydroxy-3-methylbutanoate. (R)-2,3-Dihydroxy-3-methylbutanoate + NADP+ <=> (S)-2-Acetolactate + NADPH + H+ (R04439, EC 1.1.1.86). Catalysed by ketol-acid reductoisomerase: A225_0139.
Step 4: (R)-2,3-Dihydroxy-3-methylbutanoate => 3-Methyl-2-oxobutanoic acid. (R)-2,3-Dihydroxy-3-methylbutanoate <=> 3-Methyl-2-oxobutanoic acid + H2O (R04441, EC 4.2.1.9). Catalysed by dihydroxy-acid dehydratase: A225_0136.
Step 5: 3-Methyl-2-oxobutanoic acid <=> L-Valine. L-Valine + 2-Oxoglutarate <=> 3-Methyl-2-oxobutanoic acid + L-Glutamate (R01214, EC 2.6.1.42). Catalysed by branched-chain amino acid aminotransferase: A225_0135, A225_2148.
Step 6: New starting compound: 2-Oxobutanoate => (S)-2-Aceto-2-hydroxybutanoate. Pyruvate + 2-Oxobutanoate <=> (S)-2-Aceto-2-hydroxybutanoate + CO2 (R08648, EC 2.2.1.6). Catalysed by acetolactate synthase I/II/III large subunit: A225_0133, A225_0882, A225_3353, A225_3778, A225_5759; acetolactate synthase I/III small subunit: A225_0883, A225_5758; acetolactate synthase II small subunit: A225_0134.
Step 7: (S)-2-Aceto-2-hydroxybutanoate <=> (R)-3-Hydroxy-3-methyl-2-oxopentanoate (R05069, EC 1.1.1.86). Catalysed by ketol-acid reductoisomerase: A225_0139.
Step 8: (R)-3-Hydroxy-3-methyl-2-oxopentanoate => (R)-2,3-Dihydroxy-3-methylpentanoate. (R)-2,3-Dihydroxy-3-methylpentanoate + NADP+ <=> (R)-3-Hydroxy-3-methyl-2-oxopentanoate + NADPH + H+ (R05068, EC 1.1.1.86). Catalysed by ketol-acid reductoisomerase: A225_0139.
Step 9: (R)-2,3-Dihydroxy-3-methylpentanoate => (S)-3-Methyl-2-oxopentanoic acid. (R)-2,3-Dihydroxy-3-methylpentanoate <=> (S)-3-Methyl-2-oxopentanoic acid + H2O (R05070, EC 4.2.1.9). Catalysed by dihydroxy-acid dehydratase: A225_0136.
Step 10: (S)-3-Methyl-2-oxopentanoic acid <=> L-Isoleucine. L-Isoleucine + 2-Oxoglutarate <=> (S)-3-Methyl-2-oxopentanoic acid + L-Glutamate (R02199, EC 2.6.1.42). Catalysed by branched-chain amino acid aminotransferase: A225_0135, A225_2148.

Lysine biosynthesis, succinyl-DAP pathway, aspartate => lysine (module M00016, complete in this genome)
Step 1: L-Aspartate => 4-Phospho-L-aspartate. ATP + L-Aspartate <=> ADP + 4-Phospho-L-aspartate (R00480, EC 2.7.2.4). Catalysed by aspartate kinase: A225_0297; bifunctional aspartokinase / homoserine dehydrogenase 1: A225_0788; bifunctional aspartokinase / homoserine dehydrogenase 2: A225_0101.
Step 2: 4-Phospho-L-aspartate => L-Aspartate 4-semialdehyde. L-Aspartate 4-semialdehyde + Orthophosphate + NADP+ <=> 4-Phospho-L-aspartate + NADPH + H+ (R02291, EC 1.2.1.11). Catalysed by aspartate-semialdehyde dehydrogenase: A225_2724, A225_5411.
Step 3: L-Aspartate 4-semialdehyde => (2S,4S)-4-Hydroxy-2,3,4,5-tetrahydrodipicolinate. L-Aspartate 4-semialdehyde + Pyruvate <=> (2S,4S)-4-Hydroxy-2,3,4,5-tetrahydrodipicolinate + H2O (R10147, EC 4.3.3.7). Catalysed by 4-hydroxy-tetrahydrodipicolinate synthase: A225_1104, A225_2120, A225_3119, A225_3713, A225_4331.
Step 4: (2S,4S)-4-Hydroxy-2,3,4,5-tetrahydrodipicolinate => 2,3,4,5-Tetrahydrodipicolinate. 2,3,4,5-Tetrahydrodipicolinate + NAD+ + H2O <=> (2S,4S)-4-Hydroxy-2,3,4,5-tetrahydrodipicolinate + NADH + H+ (R04198, EC 1.17.1.8). Catalysed by 4-hydroxy-tetrahydrodipicolinate reductase: A225_0836. Alternatively: 2,3,4,5-Tetrahydrodipicolinate + NADP+ + H2O <=> (2S,4S)-4-Hydroxy-2,3,4,5-tetrahydrodipicolinate + NADPH + H+ (R04199, EC 1.17.1.8). Catalysed by 4-hydroxy-tetrahydrodipicolinate reductase: A225_0836.
Step 5: 2,3,4,5-Tetrahydrodipicolinate => N-Succinyl-2-L-amino-6-oxoheptanedioate. Succinyl-CoA + 2,3,4,5-Tetrahydrodipicolinate + H2O <=> CoA + N-Succinyl-2-L-amino-6-oxoheptanedioate (R04365, EC 2.3.1.117). Catalysed by 2,3,4,5-tetrahydropyridine-2,6-dicarboxylate N-succinyltransferase: A225_0994.
Step 6: N-Succinyl-2-L-amino-6-oxoheptanedioate => N-Succinyl-LL-2,6-diaminoheptanedioate. N-Succinyl-LL-2,6-diaminoheptanedioate + 2-Oxoglutarate <=> N-Succinyl-2-L-amino-6-oxoheptanedioate + L-Glutamate (R04475, EC 2.6.1.17). Catalysed by acetylornithine/N-succinyldiaminopimelate aminotransferase: A225_5366.
Step 7: N-Succinyl-LL-2,6-diaminoheptanedioate => LL-2,6-Diaminoheptanedioate. N-Succinyl-LL-2,6-diaminoheptanedioate + H2O <=> Succinate + LL-2,6-Diaminoheptanedioate (R02734, EC 3.5.1.18). Catalysed by succinyl-diaminopimelate desuccinylase: A225_3009, A225_4323.
Step 8: LL-2,6-Diaminoheptanedioate <=> meso-2,6-Diaminoheptanedioate (R02735, EC 5.1.1.7). Catalysed by diaminopimelate epimerase: A225_0181.
Step 9: meso-2,6-Diaminoheptanedioate => L-Lysine. meso-2,6-Diaminoheptanedioate <=> L-Lysine + CO2 (R00451, EC 4.1.1.20). Catalysed by diaminopimelate decarboxylase: A225_4803.

Methionine biosynthesis, aspartate => homoserine => methionine (module M00017, complete in this genome)
Step 1: L-Aspartate => 4-Phospho-L-aspartate. Reaction R00480 (A225_0297, A225_0788, A225_0101), as in step 1 of module M00016.
Step 2: 4-Phospho-L-aspartate => L-Aspartate 4-semialdehyde. Reaction R02291 (A225_2724, A225_5411), as in step 2 of module M00016.
Step 3: L-Aspartate 4-semialdehyde => L-Homoserine. L-Homoserine + NAD+ <=> L-Aspartate 4-semialdehyde + NADH + H+ (R01773, EC 1.1.1.3). Catalysed by bifunctional aspartokinase / homoserine dehydrogenase 1: A225_0788; bifunctional aspartokinase / homoserine dehydrogenase 2: A225_0101. Alternatively: L-Homoserine + NADP+ <=> L-Aspartate 4-semialdehyde + NADPH + H+ (R01775, EC 1.1.1.3). Catalysed by bifunctional aspartokinase / homoserine dehydrogenase 1: A225_0788; bifunctional aspartokinase / homoserine dehydrogenase 2: A225_0101.
Step 4: L-Homoserine => O-Succinyl-L-homoserine. Succinyl-CoA + L-Homoserine <=> CoA + O-Succinyl-L-homoserine (R01777, EC 2.3.1.46). Catalysed by homoserine O-succinyltransferase/O-acetyltransferase: A225_0271.
Step 5: O-Succinyl-L-homoserine => L-Cystathionine. O-Succinyl-L-homoserine + L-Cysteine <=> L-Cystathionine + Succinate (R03260, EC 2.5.1.48). Catalysed by cystathionine gamma-synthase: A225_0100.
Step 6: From the product of step 3: L-Homoserine => O-Phospho-L-homoserine. ATP + L-Homoserine <=> ADP + O-Phospho-L-homoserine (R01771, EC 2.7.1.39). Catalysed by homoserine kinase: A225_0789.
Step 7: O-Phospho-L-homoserine => L-Cystathionine. Reaction R13363. No gene is listed for this step.
Step 8: L-Cystathionine => L-Homocysteine. L-Cystathionine + H2O <=> L-Homocysteine + Ammonia + Pyruvate (R01286, EC 4.4.1.13). Catalysed by cysteine-S-conjugate beta-lyase: A225_5024; cysteine-S-conjugate beta-lyase: A225_3259.
Step 9: L-Homocysteine => L-Methionine. 5-Methyltetrahydrofolate + L-Homocysteine <=> Tetrahydrofolate + L-Methionine (R00946, EC 2.1.1.13). Catalysed by 5-methyltetrahydrofolate--homocysteine methyltransferase: A225_0277. Alternatively: 5-Methyltetrahydropteroyltri-L-glutamate + L-Homocysteine <=> Tetrahydropteroyltri-L-glutamate + L-Methionine (R04405, EC 2.1.1.14). Catalysed by 5-methyltetrahydropteroyltriglutamate--homocysteine methyltransferase: A225_0199, A225_3144.

Histidine biosynthesis, PRPP => histidine (module M00026, complete in this genome)
Step 1: 5-Phospho-alpha-D-ribose 1-diphosphate => 1-(5-Phospho-D-ribosyl)-ATP. 1-(5-Phospho-D-ribosyl)-ATP + Diphosphate <=> ATP + 5-Phospho-alpha-D-ribose 1-diphosphate (R01071, EC 2.4.2.17). Catalysed by ATP phosphoribosyltransferase: A225_3858.
Step 2: 1-(5-Phospho-D-ribosyl)-ATP => Phosphoribosyl-AMP. 1-(5-Phospho-D-ribosyl)-ATP + H2O <=> Phosphoribosyl-AMP + Diphosphate (R04035, EC 3.6.1.31). Catalysed by phosphoribosyl-AMP cyclohydrolase / phosphoribosyl-ATP pyrophosphohydrolase: A225_3865.
Step 3: Phosphoribosyl-AMP => 5-(5-Phospho-D-ribosylaminoformimino)-1-(5-phosphoribosyl)-imidazole-4-carboxamide. Phosphoribosyl-AMP + H2O <=> 5-(5-Phospho-D-ribosylaminoformimino)-1-(5-phosphoribosyl)-imidazole-4-carboxamide (R04037, EC 3.5.4.19). Catalysed by phosphoribosyl-AMP cyclohydrolase / phosphoribosyl-ATP pyrophosphohydrolase: A225_3865.
Step 4: 5-(5-Phospho-D-ribosylaminoformimino)-1-(5-phosphoribosyl)-imidazole-4-carboxamide <=> N-(5'-Phospho-D-1'-ribulosylformimino)-5-amino-1-(5''-phospho-D-ribosyl)-4-imidazolecarboxamide (R04640, EC 5.3.1.16). Catalysed by phosphoribosylformimino-5-aminoimidazole carboxamide ribotide isomerase: A225_3863.
Step 5: N-(5'-Phospho-D-1'-ribulosylformimino)-5-amino-1-(5''-phospho-D-ribosyl)-4-imidazolecarboxamide => D-erythro-1-(Imidazol-4-yl)glycerol 3-phosphate. N-(5'-Phospho-D-1'-ribulosylformimino)-5-amino-1-(5''-phospho-D-ribosyl)-4-imidazolecarboxamide + L-Glutamine <=> D-erythro-1-(Imidazol-4-yl)glycerol 3-phosphate + 1-(5'-Phosphoribosyl)-5-amino-4-imidazolecarboxamide + L-Glutamate (R04558, EC 4.3.2.10). Catalysed by imidazole glycerol-phosphate synthase subunit HisF: A225_3864; imidazole glycerol-phosphate synthase subunit HisH: A225_3862.
Step 6: D-erythro-1-(Imidazol-4-yl)glycerol 3-phosphate => 3-(Imidazol-4-yl)-2-oxopropyl phosphate. D-erythro-1-(Imidazol-4-yl)glycerol 3-phosphate <=> 3-(Imidazol-4-yl)-2-oxopropyl phosphate + H2O (R03457, EC 4.2.1.19). Catalysed by imidazoleglycerol-phosphate dehydratase / histidinol-phosphatase: A225_3861.
Step 7: 3-(Imidazol-4-yl)-2-oxopropyl phosphate => L-Histidinol phosphate. L-Histidinol phosphate + 2-Oxoglutarate <=> 3-(Imidazol-4-yl)-2-oxopropyl phosphate + L-Glutamate (R03243, EC 2.6.1.9). Catalysed by histidinol-phosphate aminotransferase: A225_3860.
Step 8: L-Histidinol phosphate => L-Histidinol. L-Histidinol phosphate + H2O <=> L-Histidinol + Orthophosphate (R03013, EC 3.1.3.15). Catalysed by imidazoleglycerol-phosphate dehydratase / histidinol-phosphatase: A225_3861.
Step 9: L-Histidinol => L-Histidinal. L-Histidinol + NAD+ <=> L-Histidinal + NADH + H+ (R03012, EC 1.1.1.23). Catalysed by histidinol dehydrogenase: A225_3859.
Step 10: L-Histidinal => L-Histidine. L-Histidinal + H2O + NAD+ <=> L-Histidine + NADH + H+ (R01163, EC 1.1.1.23). Catalysed by histidinol dehydrogenase: A225_3859.

Shikimate pathway, phosphoenolpyruvate + erythrose-4P => chorismate (module M00022, complete in this genome)
Step 1: Phosphoenolpyruvate + D-Erythrose 4-phosphate => 2-Dehydro-3-deoxy-D-arabino-heptonate 7-phosphate. Phosphoenolpyruvate + D-Erythrose 4-phosphate + H2O <=> 2-Dehydro-3-deoxy-D-arabino-heptonate 7-phosphate + Orthophosphate (R01826, EC 2.5.1.54). Catalysed by 3-deoxy-7-phosphoheptulonate synthase: A225_1781, A225_3451, A225_4452.
Step 2: 2-Dehydro-3-deoxy-D-arabino-heptonate 7-phosphate => 3-Dehydroquinate. 2-Dehydro-3-deoxy-D-arabino-heptonate 7-phosphate <=> 3-Dehydroquinate + Orthophosphate (R03083, EC 4.2.3.4). Catalysed by 3-dehydroquinate synthase: A225_5382.
Step 3: 3-Dehydroquinate => 3-Dehydroshikimate. 3-Dehydroquinate <=> 3-Dehydroshikimate + H2O (R03084, EC 4.2.1.10). Catalysed by 3-dehydroquinate dehydratase I: A225_0873.
Step 4: 3-Dehydroshikimate => Shikimate. Shikimate + NADP+ <=> 3-Dehydroshikimate + NADPH + H+ (R02413, EC 1.1.1.25). Catalysed by shikimate dehydrogenase: A225_0282, A225_5298.
Step 5: Shikimate => Shikimate 3-phosphate. ATP + Shikimate <=> ADP + Shikimate 3-phosphate (R02412, EC 2.7.1.71). Catalysed by shikimate kinase: A225_1211, A225_5384, A225_5708.
Step 6: Shikimate 3-phosphate => 5-O-(1-Carboxyvinyl)-3-phosphoshikimate. Phosphoenolpyruvate + Shikimate 3-phosphate <=> Orthophosphate + 5-O-(1-Carboxyvinyl)-3-phosphoshikimate (R03460, EC 2.5.1.19). Catalysed by 3-phosphoshikimate 1-carboxyvinyltransferase: A225_2038.
Step 7: 5-O-(1-Carboxyvinyl)-3-phosphoshikimate => Chorismate. 5-O-(1-Carboxyvinyl)-3-phosphoshikimate <=> Chorismate + Orthophosphate (R01714, EC 4.2.3.5). Catalysed by chorismate synthase: A225_4229.

Tryptophan biosynthesis, chorismate => tryptophan (module M00023, complete in this genome)
Step 1: Chorismate => Anthranilate. Chorismate + Ammonia <=> Anthranilate + Pyruvate + H2O (R00985, EC 4.1.3.27). Catalysed by anthranilate synthase component I: A225_2525; anthranilate synthase/phosphoribosyltransferase: A225_2524. Alternatively: Chorismate + L-Glutamine <=> Anthranilate + Pyruvate + L-Glutamate (R00986, EC 4.1.3.27). Catalysed by anthranilate synthase component I: A225_2525; anthranilate synthase/phosphoribosyltransferase: A225_2524.
Step 2: Anthranilate => N-(5-Phospho-D-ribosyl)anthranilate. N-(5-Phospho-D-ribosyl)anthranilate + Diphosphate <=> Anthranilate + 5-Phospho-alpha-D-ribose 1-diphosphate (R01073, EC 2.4.2.18). Catalysed by anthranilate synthase/phosphoribosyltransferase: A225_2524.
Step 3: N-(5-Phospho-D-ribosyl)anthranilate <=> 1-(2-Carboxyphenylamino)-1-deoxy-D-ribulose 5-phosphate (R03509, EC 5.3.1.24). Catalysed by phosphoribosylanthranilate isomerase: A225_NDM1p0320; indole-3-glycerol phosphate synthase / phosphoribosylanthranilate isomerase: A225_2523.
Step 4: 1-(2-Carboxyphenylamino)-1-deoxy-D-ribulose 5-phosphate => Indoleglycerol phosphate. 1-(2-Carboxyphenylamino)-1-deoxy-D-ribulose 5-phosphate <=> Indoleglycerol phosphate + CO2 + H2O (R03508, EC 4.1.1.48). Catalysed by indole-3-glycerol phosphate synthase / phosphoribosylanthranilate isomerase: A225_2523.
Step 5: Indoleglycerol phosphate => L-Tryptophan. L-Serine + Indoleglycerol phosphate <=> L-Tryptophan + D-Glyceraldehyde 3-phosphate + H2O (R02722, EC 4.2.1.20). Catalysed by tryptophan synthase alpha chain: A225_2521; tryptophan synthase beta chain: A225_2522.

Glycolysis, core module involving three-carbon compounds (module M00002, complete in this genome)
Step 1: Glycerone phosphate <=> D-Glyceraldehyde 3-phosphate. D-Glyceraldehyde 3-phosphate <=> Glycerone phosphate (R01015, EC 5.3.1.1). Catalysed by triosephosphate isomerase (TIM): A225_5679.
Step 2: D-Glyceraldehyde 3-phosphate <=> 3-Phospho-D-glyceroyl phosphate. D-Glyceraldehyde 3-phosphate + Orthophosphate + NAD+ <=> 3-Phospho-D-glyceroyl phosphate + NADH + H+ (R01061, EC 1.2.1.12). Catalysed by glyceraldehyde 3-phosphate dehydrogenase (phosphorylating): A225_2452, A225_2744, A225_2778.
Step 3: 3-Phospho-D-glyceroyl phosphate <=> 3-Phospho-D-glycerate. ATP + 3-Phospho-D-glycerate <=> ADP + 3-Phospho-D-glyceroyl phosphate (R01512, EC 2.7.2.3). Catalysed by phosphoglycerate kinase: A225_4957.
Step 4: 3-Phospho-D-glycerate <=> 2-Phospho-D-glycerate. 2-Phospho-D-glycerate <=> 3-Phospho-D-glycerate (R01518, EC 5.4.2.11, 5.4.2.12). Catalysed by 2,3-bisphosphoglycerate-dependent phosphoglycerate mutase: A225_1782; 2,3-bisphosphoglycerate-independent phosphoglycerate mutase: A225_5636; 2,3-bisphosphoglycerate-dependent phosphoglycerate mutase: A225_0780.
Step 5: 2-Phospho-D-glycerate <=> Phosphoenolpyruvate. 2-Phospho-D-glycerate <=> Phosphoenolpyruvate + H2O (R00658, EC 4.2.1.11). Catalysed by enolase 1/2/3: A225_4690.
Step 6: Phosphoenolpyruvate => Pyruvate. ATP + Pyruvate <=> ADP + Phosphoenolpyruvate (R00200, EC 2.7.1.40). Catalysed by pyruvate kinase: A225_3427, A225_3666.

Ornithine biosynthesis, glutamate => ornithine (module M00028, complete in this genome)
Step 1: L-Glutamate => N-Acetyl-L-glutamate. Acetyl-CoA + L-Glutamate <=> CoA + N-Acetyl-L-glutamate (R00259, EC 2.3.1.1). Catalysed by amino-acid N-acetyltransferase: A225_4777.
Step 2: N-Acetyl-L-glutamate => N-Acetyl-L-glutamate 5-phosphate. ATP + N-Acetyl-L-glutamate <=> ADP + N-Acetyl-L-glutamate 5-phosphate (R02649, EC 2.7.2.8). Catalysed by acetylglutamate kinase: A225_0113.
Step 3: N-Acetyl-L-glutamate 5-phosphate => N-Acetyl-L-glutamate 5-semialdehyde. N-Acetyl-L-glutamate 5-semialdehyde + Orthophosphate + NADP+ <=> N-Acetyl-L-glutamate 5-phosphate + NADPH + H+ (R03443, EC 1.2.1.38). Catalysed by N-acetyl-gamma-glutamyl-phosphate reductase: A225_0112.
Step 4: N-Acetyl-L-glutamate 5-semialdehyde => N-Acetylornithine. N-Acetylornithine + 2-Oxoglutarate <=> N-Acetyl-L-glutamate 5-semialdehyde + L-Glutamate (R02283, EC 2.6.1.11). Catalysed by acetylornithine/N-succinyldiaminopimelate aminotransferase: A225_5366.
Step 5: N-Acetylornithine => L-Ornithine. N-Acetylornithine + H2O <=> Acetate + L-Ornithine (R00669, EC 3.5.1.16). Catalysed by acetylornithine deacetylase: A225_0111, A225_2720.

Pentose phosphate pathway, non-oxidative phase, fructose-6P => ribose-5P (module M00007, complete in this genome)
Step 1: D-Fructose 6-phosphate + D-Glyceraldehyde 3-phosphate <=> D-Erythrose 4-phosphate + D-Xylulose 5-phosphate (R01067, EC 2.2.1.1). Catalysed by transketolase: A225_1594, A225_1595, A225_1840, A225_1841, A225_2027, A225_2028, A225_2348, A225_4190, A225_4191, A225_4316, A225_4964.
Step 2: D-Erythrose 4-phosphate + D-Fructose 6-phosphate <=> Sedoheptulose 7-phosphate + D-Glyceraldehyde 3-phosphate. Sedoheptulose 7-phosphate + D-Glyceraldehyde 3-phosphate <=> D-Erythrose 4-phosphate + D-Fructose 6-phosphate (R08575, EC 2.2.1.2). Catalysed by transaldolase: A225_0793, A225_2347.
Step 3: Sedoheptulose 7-phosphate + D-Glyceraldehyde 3-phosphate <=> D-Ribose 5-phosphate + D-Xylulose 5-phosphate (R01641, EC 2.2.1.1). Catalysed by transketolase: A225_1594, A225_1595, A225_1840, A225_1841, A225_2027, A225_2028, A225_2348, A225_4190, A225_4191, A225_4316, A225_4964.
Step 4: D-Xylulose 5-phosphate <=> D-Ribulose 5-phosphate. D-Ribulose 5-phosphate <=> D-Xylulose 5-phosphate (R01529, EC 5.1.3.1). Catalysed by ribulose-phosphate 3-epimerase: A225_5379.
Step 5: D-Ribulose 5-phosphate <=> D-Ribose 5-phosphate. D-Ribose 5-phosphate <=> D-Ribulose 5-phosphate (R01056, EC 5.3.1.6). Catalysed by ribose 5-phosphate isomerase A: A225_4946; ribose 5-phosphate isomerase B: A225_0369, A225_2346.

Serine biosynthesis, glycerate-3P => serine (module M00020, complete in this genome)
Step 1: 3-Phospho-D-glycerate <=> 3-Phosphonooxypyruvate. 3-Phospho-D-glycerate + NAD+ <=> 3-Phosphonooxypyruvate + NADH + H+ (R01513, EC 1.1.1.95). Catalysed by D-3-phosphoglycerate dehydrogenase / 2-oxoglutarate reductase: A225_1633, A225_3058, A225_4943, A225_5496.
Step 2: 3-Phosphonooxypyruvate <=> O-Phospho-L-serine. O-Phospho-L-serine + 2-Oxoglutarate <=> 3-Phosphonooxypyruvate + L-Glutamate (R04173, EC 2.6.1.52). Catalysed by phosphoserine aminotransferase: A225_2037.
Step 3: O-Phospho-L-serine => L-Serine. O-Phospho-L-serine + H2O <=> L-Serine + Orthophosphate (R00582, EC 3.1.3.3). Catalysed by phosphoserine phosphatase: A225_0773.

Phenylalanine biosynthesis, chorismate => phenylpyruvate => phenylalanine (module M00024, complete in this genome)
Step 1: Chorismate <=> Prephenate (R01715, EC 5.4.99.5). Catalysed by chorismate mutase: A225_2602; chorismate mutase / prephenate dehydratase: A225_4449; chorismate mutase / prephenate dehydrogenase: A225_4451.
Step 2: Prephenate => Phenylpyruvate. Prephenate <=> Phenylpyruvate + H2O + CO2 (R01373, EC 4.2.1.51, 4.2.1.91). Catalysed by cyclohexadienyl dehydratase: A225_4510; chorismate mutase / prephenate dehydratase: A225_4449.
Step 3: Phenylpyruvate => L-Phenylalanine. L-Phenylalanine + 2-Oxoglutarate <=> Phenylpyruvate + L-Glutamate (R00694, EC 2.6.1.1, 2.6.1.57, 2.6.1.9). Catalysed by aspartate aminotransferase: A225_2118, A225_2596; aspartate aminotransferase: A225_2059; histidinol-phosphate aminotransferase: A225_3860; aromatic-amino-acid transaminase: A225_0328.

Tyrosine biosynthesis, chorismate => HPP => tyrosine (module M00025, complete in this genome)
Step 1: Chorismate => Prephenate. Reaction R01715 (A225_2602, A225_4449, A225_4451), as in step 1 of module M00024.
Step 2: Prephenate => 3-(4-Hydroxyphenyl)pyruvate. Prephenate + NAD+ <=> 3-(4-Hydroxyphenyl)pyruvate + CO2 + NADH + H+ (R01728, EC 1.3.1.12). Catalysed by chorismate mutase / prephenate dehydrogenase: A225_4451.
Step 3: 3-(4-Hydroxyphenyl)pyruvate => L-Tyrosine. L-Tyrosine + 2-Oxoglutarate <=> 3-(4-Hydroxyphenyl)pyruvate + L-Glutamate (R00734, EC 2.6.1.1, 2.6.1.57, 2.6.1.9). Catalysed by aspartate aminotransferase: A225_2118, A225_2596; aspartate aminotransferase: A225_2059; histidinol-phosphate aminotransferase: A225_3860; aromatic-amino-acid transaminase: A225_0328.

Citrate cycle, first carbon oxidation, oxaloacetate => 2-oxoglutarate (module M00010, complete in this genome)
Step 1: Oxaloacetate + Acetyl-CoA => Citrate. Citrate + CoA <=> Acetyl-CoA + H2O + Oxaloacetate (R00351, EC 2.3.3.1). Catalysed by citrate synthase: A225_1738, A225_3906.
Step 2: Citrate => Isocitrate. Citrate <=> cis-Aconitate + H2O (R01325, EC 4.2.1.3). Catalysed by aconitate hydratase: A225_0821, A225_2539; aconitate hydratase 2 / 2-methylisocitrate dehydratase: A225_0924, A225_2167. Then: Isocitrate <=> cis-Aconitate + H2O (R01900, EC 4.2.1.3). Catalysed by aconitate hydratase: A225_0821, A225_2539; aconitate hydratase 2 / 2-methylisocitrate dehydratase: A225_0924, A225_2167. Alternatively: Citrate <=> Isocitrate (R01324, EC 4.2.1.3). Catalysed by aconitate hydratase: A225_0821, A225_2539; aconitate hydratase 2 / 2-methylisocitrate dehydratase: A225_0924, A225_2167.
Step 3: Isocitrate => 2-Oxoglutarate. Isocitrate + NADP+ <=> Oxalosuccinate + NADPH + H+ (R01899, EC 1.1.1.42). Catalysed by isocitrate dehydrogenase: A225_2366. Then: Oxalosuccinate <=> 2-Oxoglutarate + CO2 (R00268, EC 1.1.1.42). Catalysed by isocitrate dehydrogenase: A225_2366. Alternatively: Isocitrate + NADP+ <=> 2-Oxoglutarate + CO2 + NADPH + H+ (R00267, EC 1.1.1.42). Catalysed by isocitrate dehydrogenase: A225_2366.

Proline biosynthesis, glutamate => proline (module M00015, complete in this genome)
Step 1: L-Glutamate => L-Glutamyl 5-phosphate. ATP + L-Glutamate <=> ADP + L-Glutamyl 5-phosphate (R00239, EC 2.7.2.11). Catalysed by glutamate 5-kinase: A225_1136.
Step 2: L-Glutamyl 5-phosphate => L-Glutamate 5-semialdehyde. L-Glutamate 5-semialdehyde + Orthophosphate + NADP+ <=> L-Glutamyl 5-phosphate + NADPH + H+ (R03313, EC 1.2.1.41). Catalysed by glutamate-5-semialdehyde dehydrogenase: A225_1135.
Step 3: L-Glutamate 5-semialdehyde => (S)-1-Pyrroline-5-carboxylate. L-Glutamate 5-semialdehyde <=> (S)-1-Pyrroline-5-carboxylate + H2O (R03314). Non-enzymatic.
Step 4: (S)-1-Pyrroline-5-carboxylate => L-Proline. L-Proline + NADP+ <=> (S)-1-Pyrroline-5-carboxylate + NADPH + H+ (R01251, EC 1.5.1.2). Catalysed by pyrroline-5-carboxylate reductase: A225_1208, A225_3074.

Arginine biosynthesis, ornithine => arginine (module M00844, complete in this genome)
Step 1: Carbamoyl phosphate + L-Ornithine => L-Citrulline. Carbamoyl phosphate + L-Ornithine <=> Orthophosphate + L-Citrulline (R01398, EC 2.1.3.3). Catalysed by ornithine carbamoyltransferase: A225_0535.
Step 2: L-Citrulline + L-Aspartate => N-(L-Arginino)succinate. ATP + L-Citrulline + L-Aspartate <=> AMP + Diphosphate + N-(L-Arginino)succinate (R01954, EC 6.3.4.5). Catalysed by argininosuccinate synthase: A225_5189.
Step 3: N-(L-Arginino)succinate => L-Arginine + Fumarate. N-(L-Arginino)succinate <=> Fumarate + L-Arginine (R01086, EC 4.3.2.1). Catalysed by argininosuccinate lyase: A225_0114.

Cysteine biosynthesis, serine => cysteine (module M00021, complete in this genome)
Step 1: L-Serine => O-Acetyl-L-serine. L-Serine + Acetyl-CoA <=> O-Acetyl-L-serine + CoA (R00586, EC 2.3.1.30). Catalysed by serine O-acetyltransferase: A225_2607, A225_5631.
Step 2: O-Acetyl-L-serine + Hydrogen sulfide => L-Cysteine. O-Acetyl-L-serine + Hydrogen sulfide <=> L-Cysteine + Acetate (R00897, EC 2.5.1.47). Catalysed by cysteine synthase: A225_1290, A225_4276.

Cysteine biosynthesis, homocysteine + serine => cysteine (module M00338, complete in this genome)
Step 1: L-Serine + L-Homocysteine => L-Cystathionine. L-Serine + L-Homocysteine <=> L-Cystathionine + H2O (R01290, EC 4.2.1.22). Catalysed by cystathionine beta-synthase: A225_5008.
Step 2: L-Cystathionine => L-Cysteine. L-Cystathionine + H2O <=> L-Cysteine + Ammonia + 2-Oxobutanoate (R01001, EC 4.4.1.1). Catalysed by cystathionine gamma-lyase: A225_5009.

Cysteine biosynthesis, methionine => cysteine (module M00609, partly present)
Step 1: L-Methionine => S-Adenosyl-L-methionine. Orthophosphate + Diphosphate + S-Adenosyl-L-methionine <=> ATP + L-Methionine + H2O (R00177, EC 2.5.1.6). Catalysed by S-adenosylmethionine synthetase: A225_4969.
Step 2: S-Adenosyl-L-methionine => S-Adenosyl-L-homocysteine. Reaction R10404. No gene is listed for this step.
Step 3: S-Adenosyl-L-homocysteine => S-Ribosyl-L-homocysteine. S-Adenosyl-L-homocysteine + H2O <=> S-Ribosyl-L-homocysteine + Adenine (R00194, EC 3.2.2.9). Catalysed by adenosylhomocysteine nucleosidase: A225_0988.
Step 4: S-Ribosyl-L-homocysteine => L-Homocysteine. S-Ribosyl-L-homocysteine <=> (S)-4,5-Dihydroxypentane-2,3-dione + L-Homocysteine (R01291, EC 4.4.1.21). Catalysed by S-ribosylhomocysteine lyase: A225_4544.
Step 5: L-Homocysteine => L-Cystathionine. Reaction R10305. No gene is listed for this step.
Step 6: L-Cystathionine => L-Cysteine. Reaction R01001 (A225_5009), as in step 2 of module M00338.

Isoleucine biosynthesis, pyruvate => 2-oxobutanoate (module M00535, partly present)
Step 1: Pyruvate => (R)-2-Methylmalate. Reaction R07399. No gene is listed for this step.
Step 2: (R)-2-Methylmalate => 2-Methylmaleate. (R)-2-Methylmalate <=> 2-Methylmaleate + H2O (R03896, EC 4.2.1.35). Catalysed by 3-isopropylmalate/(R)-2-methylmalate dehydratase large subunit: A225_0878; 3-isopropylmalate/(R)-2-methylmalate dehydratase small subunit: A225_0877.
Step 3: 2-Methylmaleate => D-erythro-3-Methylmalate. 2-Methylmaleate + H2O <=> D-erythro-3-Methylmalate (R03898, EC 4.2.1.35). Catalysed by 3-isopropylmalate/(R)-2-methylmalate dehydratase large subunit: A225_0878; 3-isopropylmalate/(R)-2-methylmalate dehydratase small subunit: A225_0877.
Step 4: D-erythro-3-Methylmalate => 2-Oxobutanoate. 2-Oxobutanoate + CO2 + NADH + H+ <=> D-erythro-3-Methylmalate + NAD+ (R00994, EC 1.1.1.85). Catalysed by 3-isopropylmalate dehydrogenase: A225_0879.

Formaldehyde assimilation, ribulose monophosphate pathway (module M00345, partly present)
Step 1: D-Ribulose 5-phosphate + Formaldehyde <=> D-arabino-Hex-3-ulose 6-phosphate. Reaction R05338. No gene is listed for this step.
Step 2: D-arabino-Hex-3-ulose 6-phosphate <=> D-Fructose 6-phosphate. Reaction R05339. No gene is listed for this step.
Step 3: D-Fructose 6-phosphate <=> D-Fructose 1,6-bisphosphate. ATP + D-Fructose 6-phosphate <=> ADP + D-Fructose 1,6-bisphosphate (R00756, EC 2.7.1.11). Catalysed by 6-phosphofructokinase 1: A225_0029, A225_0090; 6-phosphofructokinase 2: A225_3470.
Step 4: D-Fructose 1,6-bisphosphate <=> D-Glyceraldehyde 3-phosphate. D-Fructose 1,6-bisphosphate <=> Glycerone phosphate + D-Glyceraldehyde 3-phosphate (R01068, EC 4.1.2.13). Catalysed by fructose-bisphosphate aldolase, class II: A225_0032, A225_4956, A225_5694, A225_5695; fructose-bisphosphate aldolase, class I: A225_3987.

Further reactions
N-Acetyl-L-citrulline => L-Citrulline. N-Acetyl-L-citrulline + H2O <=> Acetate + L-Citrulline (R09107, EC 3.5.1.16). Catalysed by acetylornithine deacetylase: A225_0111, A225_2720.
L-Threonine => 2-Oxobutanoate. L-Threonine <=> 2-Oxobutanoate + Ammonia (R00996, EC 4.3.1.19). Catalysed by threonine dehydratase: A225_0137.
O-Phospho-L-homoserine => L-Threonine. O-Phospho-L-homoserine + H2O <=> L-Threonine + Orthophosphate (R01466, EC 4.2.3.1). Catalysed by threonine synthase: A225_0790.
Prephenate => L-Arogenate. Oxaloacetate + L-Arogenate <=> L-Aspartate + Prephenate (R01731, EC 2.6.1.57). Catalysed by aromatic-amino-acid transaminase: A225_0328.
L-Arogenate => L-Phenylalanine. L-Arogenate <=> L-Phenylalanine + H2O + CO2 (R00691, EC 4.2.1.51, 4.2.1.91). Catalysed by cyclohexadienyl dehydratase: A225_4510; chorismate mutase / prephenate dehydratase: A225_4449.
D-Ribose 5-phosphate => 5-Phospho-alpha-D-ribose 1-diphosphate. ATP + D-Ribose 5-phosphate <=> AMP + 5-Phospho-alpha-D-ribose 1-diphosphate (R01049, EC 2.7.6.1). Catalysed by ribose-phosphate pyrophosphokinase: A225_3529, A225_5358.
3-Methyl-2-oxobutanoic acid => alpha-Isopropylmalate. alpha-Isopropylmalate + CoA <=> Acetyl-CoA + 3-Methyl-2-oxobutanoic acid + H2O (R01213, EC 2.3.3.13). Catalysed by 2-isopropylmalate synthase: A225_0880, A225_4542.
alpha-Isopropylmalate => (2R,3S)-3-Isopropylmalate. (2R,3S)-3-Isopropylmalate <=> alpha-Isopropylmalate (R10170, EC 4.2.1.33). Catalysed by 3-isopropylmalate/(R)-2-methylmalate dehydratase large subunit: A225_0878; 3-isopropylmalate/(R)-2-methylmalate dehydratase small subunit: A225_0877.
(2R,3S)-3-Isopropylmalate => 4-Methyl-2-oxopentanoate. (2R,3S)-3-Isopropylmalate + NAD+ <=> 4-Methyl-2-oxopentanoate + CO2 + NADH + H+ (R10052, EC 1.1.1.85). Catalysed by 3-isopropylmalate dehydrogenase: A225_0879.
L-Aspartate <=> Oxaloacetate. L-Aspartate + 2-Oxoglutarate <=> Oxaloacetate + L-Glutamate (R00355, EC 2.6.1.1). Catalysed by aspartate aminotransferase: A225_2118, A225_2596; aspartate aminotransferase: A225_2059.
L-Aspartate => L-Asparagine. ATP + L-Aspartate + Ammonia <=> AMP + Diphosphate + L-Asparagine (R00483, EC 6.3.1.1). Catalysed by aspartate--ammonia ligase: A225_5827.
L-Aspartate => L-Asparagine. ATP + L-Aspartate + L-Glutamine + H2O <=> AMP + Diphosphate + L-Asparagine + L-Glutamate (R00578, EC 6.3.5.4). Catalysed by asparagine synthase (glutamine-hydrolysing): A225_1693.
L-Glutamate => L-Glutamine. ATP + L-Glutamate + Ammonia <=> ADP + Orthophosphate + L-Glutamine (R00253, EC 6.3.1.2). Catalysed by glutamine synthetase: A225_0007.
L-Glutamine => L-Glutamate. 2 L-Glutamate + NADP+ <=> L-Glutamine + 2-Oxoglutarate + NADPH + H+ (R00114, EC 1.4.1.13). Catalysed by glutamate synthase (NADPH) large chain: A225_5229; glutamate synthase (NADPH) small chain: A225_5230.
L-Threonine <=> Glycine. L-Threonine <=> Glycine + Acetaldehyde (R00751, EC 4.1.2.48). Catalysed by threonine aldolase: A225_1999.
Glycine <=> L-Serine. 5,10-Methylenetetrahydrofolate + Glycine + H2O <=> Tetrahydrofolate + L-Serine (R00945, EC 2.1.2.1). Catalysed by glycine hydroxymethyltransferase: A225_4400.
L-Serine => Pyruvate. L-Serine <=> Pyruvate + Ammonia (R00220, EC 4.3.1.17, 4.3.1.19). Catalysed by L-serine dehydratase: A225_2980, A225_3618, A225_4707; threonine dehydratase: A225_0137.
2-Oxoglutarate <=> L-Glutamate. L-Alanine + 2-Oxoglutarate <=> Pyruvate + L-Glutamate (R00258, EC 2.6.1.2). Catalysed by alanine-synthesizing transaminase: A225_4182.
(S)-1-Pyrroline-5-carboxylate => L-Proline. L-Proline + NAD+ <=> (S)-1-Pyrroline-5-carboxylate + NADH + H+ (R01248, EC 1.5.1.2). Catalysed by pyrroline-5-carboxylate reductase: A225_1208, A225_3074.
O-Phospho-L-serine => L-Cysteine. O-Phospho-L-serine + Hydrogen sulfide <=> L-Cysteine + Orthophosphate (R07274, EC 2.5.1.47). Catalysed by cysteine synthase: A225_1290, A225_4276.
O-Acetyl-L-serine => S-Sulfo-L-cysteine. O-Acetyl-L-serine + Thiosulfate <=> S-Sulfo-L-cysteine + Acetate (R03132, EC 2.5.1.144). Catalysed by S-sulfo-L-cysteine synthase (O-acetyl-L-serine-dependent): A225_2608, A225_4286.
L-Histidinol => L-Histidine. L-Histidinol + 2 NAD+ + H2O <=> L-Histidine + 2 NADH + 2 H+ (R01158, EC 1.1.1.23). Catalysed by histidinol dehydrogenase: A225_3859.
L-Leucine <=> 4-Methyl-2-oxopentanoate. L-Leucine + 2-Oxoglutarate <=> 4-Methyl-2-oxopentanoate + L-Glutamate (R01090, EC 2.6.1.42). Catalysed by branched-chain amino acid aminotransferase: A225_0135, A225_2148.

Modules complete in this genome
Valine/isoleucine biosynthesis, pyruvate => valine / 2-oxobutanoate => isoleucine (M00019)
Serine biosynthesis, glycerate-3P => serine (M00020)
Cysteine biosynthesis, serine => cysteine (M00021)
Shikimate pathway, phosphoenolpyruvate + erythrose-4P => chorismate (M00022)
Tryptophan biosynthesis, chorismate => tryptophan (M00023)
Phenylalanine biosynthesis, chorismate => phenylpyruvate => phenylalanine (M00024)
Tyrosine biosynthesis, chorismate => HPP => tyrosine (M00025)
Histidine biosynthesis, PRPP => histidine (M00026)
Ornithine biosynthesis, glutamate => ornithine (M00028)
Cysteine biosynthesis, homocysteine + serine => cysteine (M00338)
Citrate cycle, first carbon oxidation, oxaloacetate => 2-oxoglutarate (M00010)
Glycolysis, core module involving three-carbon compounds (M00002)
PRPP biosynthesis, ribose-5P => PRPP (M00005)
Pentose phosphate pathway, non-oxidative phase, fructose-6P => ribose-5P (M00007)
Proline biosynthesis, glutamate => proline (M00015)
Lysine biosynthesis, succinyl-DAP pathway, aspartate => lysine (M00016)
Methionine biosynthesis, aspartate => homoserine => methionine (M00017)
Threonine biosynthesis, aspartate => homoserine => threonine (M00018)
Isoleucine biosynthesis, threonine => 2-oxobutanoate => isoleucine (M00570)
Leucine biosynthesis, 2-oxoisovalerate => 2-oxoisocaproate (M00432)
Arginine biosynthesis, ornithine => arginine (M00844)
